A KEGG organism pathway
Organism: Clostridium felsineum DSM 794 (Prokaryotes > Bacteria > Clostridia > Clostridium) (part 1 of 6)
Genes are placed on KEGG's reference pathway by orthology. The organism may not use every step.

[Reaction sequence 1]
1) Acetyl-[acyl-carrier protein] + Malonyl-[acyl-carrier protein] <=> Acetoacetyl-[acp]. Acetyl-[acyl-carrier protein] + Malonyl-[acyl-carrier protein] <=> Acetoacetyl-[acp] + CO2 + Acyl-carrier protein (R04355, EC 2.3.1.179). Catalysed by 3-oxoacyl-[acyl-carrier-protein] synthase II: fabF_1 (CLFE_003360), fabF_2 (CLFE_008970), fabF_3 (CLFE_021530), fabF_4 (CLFE_021540), fabF_5 (CLFE_021550), CLFE_036300.
2) Acetoacetyl-[acp] <=> (3R)-3-Hydroxybutanoyl-[acyl-carrier protein]. (3R)-3-Hydroxybutanoyl-[acyl-carrier protein] + NADP+ <=> Acetoacetyl-[acp] + NADPH + H+ (R04533, EC 1.1.1.100). Catalysed by 3-oxoacyl-[acyl-carrier protein] reductase: fabG_1 (CLFE_003350), fabG_2 (CLFE_004300), fabG_3 (CLFE_009000), fabG_4 (CLFE_021580), fabG_5 (CLFE_033530), fabG_6 (CLFE_036370).
3) (3R)-3-Hydroxybutanoyl-[acyl-carrier protein] <=> But-2-enoyl-[acyl-carrier protein]. (3R)-3-Hydroxybutanoyl-[acyl-carrier protein] <=> But-2-enoyl-[acyl-carrier protein] + H2O (R04428, EC 4.2.1.59). Catalysed by 3-hydroxyacyl-[acyl-carrier-protein] dehydratase: fabZ_1 (CLFE_003380), fabZ_2 (CLFE_036350).
4) But-2-enoyl-[acyl-carrier protein] <=> Butyryl-[acp]. Butyryl-[acp] + NAD+ <=> But-2-enoyl-[acyl-carrier protein] + NADH + H+ (R04429, EC 1.3.1.9). Catalysed by enoyl-[acyl-carrier protein] reductase II: CLFE_003330.
5) Butyryl-[acp] + Malonyl-[acyl-carrier protein] <=> 3-Oxohexanoyl-[acp]. Butyryl-[acp] + Malonyl-[acyl-carrier protein] <=> 3-Oxohexanoyl-[acp] + CO2 + Acyl-carrier protein (R04952, EC 2.3.1.179). Catalysed by 3-oxoacyl-[acyl-carrier-protein] synthase II: fabF_1, fabF_2, fabF_3, fabF_4, fabF_5, CLFE_036300.
6) 3-Oxohexanoyl-[acp] <=> (3R)-3-Hydroxyhexanoyl-[acyl-carrier protein]. (3R)-3-Hydroxyhexanoyl-[acyl-carrier protein] + NADP+ <=> 3-Oxohexanoyl-[acp] + NADPH + H+ (R04953, EC 1.1.1.100). Catalysed by 3-oxoacyl-[acyl-carrier protein] reductase: fabG_1, fabG_2, fabG_3, fabG_4, fabG_5, fabG_6.
7) (3R)-3-Hydroxyhexanoyl-[acyl-carrier protein] <=> trans-Hex-2-enoyl-[acp]. (3R)-3-Hydroxyhexanoyl-[acyl-carrier protein] <=> trans-Hex-2-enoyl-[acp] + H2O (R04954, EC 4.2.1.59). Catalysed by 3-hydroxyacyl-[acyl-carrier-protein] dehydratase: fabZ_1, fabZ_2.
8) trans-Hex-2-enoyl-[acp] <=> Hexanoyl-[acp]. Hexanoyl-[acp] + NAD+ <=> trans-Hex-2-enoyl-[acp] + NADH + H+ (R04955, EC 1.3.1.9). Catalysed by enoyl-[acyl-carrier protein] reductase II: CLFE_003330.
9) Hexanoyl-[acp] + Malonyl-[acyl-carrier protein] <=> 3-Oxooctanoyl-[acp]. Hexanoyl-[acp] + Malonyl-[acyl-carrier protein] <=> 3-Oxooctanoyl-[acp] + CO2 + Acyl-carrier protein (R04957, EC 2.3.1.179). Catalysed by 3-oxoacyl-[acyl-carrier-protein] synthase II: fabF_1, fabF_2, fabF_3, fabF_4, fabF_5, CLFE_036300.
10) 3-Oxooctanoyl-[acp] <=> (3R)-3-Hydroxyoctanoyl-[acyl-carrier protein]. (3R)-3-Hydroxyoctanoyl-[acyl-carrier protein] + NADP+ <=> 3-Oxooctanoyl-[acp] + NADPH + H+ (R04536, EC 1.1.1.100). Catalysed by 3-oxoacyl-[acyl-carrier protein] reductase: fabG_1, fabG_2, fabG_3, fabG_4, fabG_5, fabG_6.
11) (3R)-3-Hydroxyoctanoyl-[acyl-carrier protein] <=> trans-Oct-2-enoyl-[acp]. (3R)-3-Hydroxyoctanoyl-[acyl-carrier protein] <=> trans-Oct-2-enoyl-[acp] + H2O (R04537, EC 4.2.1.59). Catalysed by 3-hydroxyacyl-[acyl-carrier-protein] dehydratase: fabZ_1, fabZ_2.
12) trans-Oct-2-enoyl-[acp] <=> Octanoyl-[acp]. Octanoyl-[acp] + NAD+ <=> trans-Oct-2-enoyl-[acp] + NADH + H+ (R04958, EC 1.3.1.9). Catalysed by enoyl-[acyl-carrier protein] reductase II: CLFE_003330.
13) Octanoyl-[acp] + Malonyl-[acyl-carrier protein] <=> 3-Oxodecanoyl-[acp]. Octanoyl-[acp] + Malonyl-[acyl-carrier protein] <=> 3-Oxodecanoyl-[acp] + CO2 + Acyl-carrier protein (R04960, EC 2.3.1.179). Catalysed by 3-oxoacyl-[acyl-carrier-protein] synthase II: fabF_1, fabF_2, fabF_3, fabF_4, fabF_5, CLFE_036300.
14) 3-Oxodecanoyl-[acp] <=> (3R)-3-Hydroxydecanoyl-[acyl-carrier protein]. (3R)-3-Hydroxydecanoyl-[acyl-carrier protein] + NADP+ <=> 3-Oxodecanoyl-[acp] + NADPH (R04534, EC 1.1.1.100). Catalysed by 3-oxoacyl-[acyl-carrier protein] reductase: fabG_1, fabG_2, fabG_3, fabG_4, fabG_5, fabG_6.
15) (3R)-3-Hydroxydecanoyl-[acyl-carrier protein] <=> trans-Dec-2-enoyl-[acp]. (3R)-3-Hydroxydecanoyl-[acyl-carrier protein] <=> trans-Dec-2-enoyl-[acp] + H2O (R04535, EC 4.2.1.59). Catalysed by 3-hydroxyacyl-[acyl-carrier-protein] dehydratase: fabZ_1, fabZ_2.
16) trans-Dec-2-enoyl-[acp] <=> Decanoyl-[acp]. Decanoyl-[acp] + NAD+ <=> trans-Dec-2-enoyl-[acp] + NADH + H+ (R04961, EC 1.3.1.9). Catalysed by enoyl-[acyl-carrier protein] reductase II: CLFE_003330.
17) Decanoyl-[acp] + Malonyl-[acyl-carrier protein] <=> 3-Oxododecanoyl-[acp]. Decanoyl-[acp] + Malonyl-[acyl-carrier protein] <=> 3-Oxododecanoyl-[acp] + CO2 + Acyl-carrier protein (R04963, EC 2.3.1.179). Catalysed by 3-oxoacyl-[acyl-carrier-protein] synthase II: fabF_1, fabF_2, fabF_3, fabF_4, fabF_5, CLFE_036300.
18) 3-Oxododecanoyl-[acp] <=> (3R)-3-Hydroxydodecanoyl-[acyl-carrier protein]. (3R)-3-Hydroxydodecanoyl-[acyl-carrier protein] + NADP+ <=> 3-Oxododecanoyl-[acp] + NADPH + H+ (R04964, EC 1.1.1.100). Catalysed by 3-oxoacyl-[acyl-carrier protein] reductase: fabG_1, fabG_2, fabG_3, fabG_4, fabG_5, fabG_6.
19) (3R)-3-Hydroxydodecanoyl-[acyl-carrier protein] <=> trans-Dodec-2-enoyl-[acp]. (3R)-3-Hydroxydodecanoyl-[acyl-carrier protein] <=> trans-Dodec-2-enoyl-[acp] + H2O (R04965, EC 4.2.1.59). Catalysed by 3-hydroxyacyl-[acyl-carrier-protein] dehydratase: fabZ_1, fabZ_2.
20) trans-Dodec-2-enoyl-[acp] <=> Dodecanoyl-[acyl-carrier protein]. Dodecanoyl-[acyl-carrier protein] + NAD+ <=> trans-Dodec-2-enoyl-[acp] + NADH + H+ (R04724, EC 1.3.1.9). Catalysed by enoyl-[acyl-carrier protein] reductase II: CLFE_003330.
21) Dodecanoyl-[acyl-carrier protein] + Malonyl-[acyl-carrier protein] <=> 3-Oxotetradecanoyl-[acp]. Dodecanoyl-[acyl-carrier protein] + Malonyl-[acyl-carrier protein] <=> 3-Oxotetradecanoyl-[acp] + CO2 + Acyl-carrier protein (R04726, EC 2.3.1.179). Catalysed by 3-oxoacyl-[acyl-carrier-protein] synthase II: fabF_1, fabF_2, fabF_3, fabF_4, fabF_5, CLFE_036300.
22) 3-Oxotetradecanoyl-[acp] <=> (3R)-3-Hydroxytetradecanoyl-[acyl-carrier protein]. (3R)-3-Hydroxytetradecanoyl-[acyl-carrier protein] + NADP+ <=> 3-Oxotetradecanoyl-[acp] + NADPH + H+ (R04566, EC 1.1.1.100). Catalysed by 3-oxoacyl-[acyl-carrier protein] reductase: fabG_1, fabG_2, fabG_3, fabG_4, fabG_5, fabG_6.
23) (3R)-3-Hydroxytetradecanoyl-[acyl-carrier protein] <=> trans-Tetradec-2-enoyl-[acp]. (3R)-3-Hydroxytetradecanoyl-[acyl-carrier protein] <=> trans-Tetradec-2-enoyl-[acp] + H2O (R04568, EC 4.2.1.59). Catalysed by 3-hydroxyacyl-[acyl-carrier-protein] dehydratase: fabZ_1, fabZ_2.
24) trans-Tetradec-2-enoyl-[acp] <=> Tetradecanoyl-[acp]. Tetradecanoyl-[acp] + NAD+ <=> trans-Tetradec-2-enoyl-[acp] + NADH + H+ (R04966, EC 1.3.1.9). Catalysed by enoyl-[acyl-carrier protein] reductase II: CLFE_003330.
25) Tetradecanoyl-[acp] + Malonyl-[acyl-carrier protein] <=> 3-Oxohexadecanoyl-[acp]. Tetradecanoyl-[acp] + Malonyl-[acyl-carrier protein] <=> 3-Oxohexadecanoyl-[acp] + CO2 + Acyl-carrier protein (R04968, EC 2.3.1.179). Catalysed by 3-oxoacyl-[acyl-carrier-protein] synthase II: fabF_1, fabF_2, fabF_3, fabF_4, fabF_5, CLFE_036300.
26) 3-Oxohexadecanoyl-[acp] <=> (3R)-3-Hydroxypalmitoyl-[acyl-carrier protein]. (3R)-3-Hydroxypalmitoyl-[acyl-carrier protein] + NADP+ <=> 3-Oxohexadecanoyl-[acp] + NADPH + H+ (R04543, EC 1.1.1.100). Catalysed by 3-oxoacyl-[acyl-carrier protein] reductase: fabG_1, fabG_2, fabG_3, fabG_4, fabG_5, fabG_6.
27) (3R)-3-Hydroxypalmitoyl-[acyl-carrier protein] <=> trans-Hexadec-2-enoyl-[acp]. (3R)-3-Hydroxypalmitoyl-[acyl-carrier protein] <=> trans-Hexadec-2-enoyl-[acp] + H2O (R04544, EC 4.2.1.59). Catalysed by 3-hydroxyacyl-[acyl-carrier-protein] dehydratase: fabZ_1, fabZ_2.
28) trans-Hexadec-2-enoyl-[acp] <=> Hexadecanoyl-[acp]. Hexadecanoyl-[acp] + NAD+ <=> trans-Hexadec-2-enoyl-[acp] + NADH + H+ (R04969, EC 1.3.1.9). Catalysed by enoyl-[acyl-carrier protein] reductase II: CLFE_003330.

[Reaction sequence 2]
1) Uroporphyrinogen III <=> Precorrin 2. 2 S-Adenosyl-L-methionine + Uroporphyrinogen III <=> 2 S-Adenosyl-L-homocysteine + Precorrin 2 (R03194, EC 2.1.1.107). Catalysed by uroporphyrinogen III methyltransferase / synthase: cysG_1 (CLFE_000180).
2) Precorrin 2 <=> Sirohydrochlorin. Precorrin 2 + NAD+ <=> Sirohydrochlorin + NADH + H+ (R03947, EC 1.3.1.76). Catalysed by precorrin-2 dehydrogenase: cysG_2 (CLFE_000200).
3) Sirohydrochlorin <=> Cobalt-sirohydrochlorin. Sirohydrochlorin + Cobalt ion <=> Cobalt-sirohydrochlorin + 2 H+ (R05807, EC 4.99.1.3). Catalysed by sirohydrochlorin cobaltochelatase: cbiK (CLFE_019370).
4) Cobalt-sirohydrochlorin <=> Cobalt-factor III. Cobalt-sirohydrochlorin + S-Adenosyl-L-methionine <=> Cobalt-factor III + S-Adenosyl-L-homocysteine (R05808, EC 2.1.1.151). Catalysed by precorrin-2/cobalt-factor-2 C20-methyltransferase: cbiL (CLFE_019430).
5) Cobalt-factor III <=> Cobalt-precorrin 4. S-Adenosyl-L-methionine + Cobalt-factor III + Reduced acceptor <=> S-Adenosyl-L-homocysteine + Cobalt-precorrin 4 + Acceptor (R11580, EC 2.1.1.272). Catalysed by precorrin-3B C17-methyltransferase / cobalt-factor III methyltransferase: cbiH (CLFE_019460).
6) Cobalt-precorrin 4 <=> Cobalt-precorrin 5A. Cobalt-precorrin 4 + S-Adenosyl-L-methionine <=> Cobalt-precorrin 5A + S-Adenosyl-L-homocysteine (R05810, EC 2.1.1.271). Catalysed by precorrin-4/cobalt-precorrin-4 C11-methyltransferase: cbiF (CLFE_019440).
7) Cobalt-precorrin 5A <=> Cobalt-precorrin 5B. Cobalt-precorrin 5A + H2O <=> Cobalt-precorrin 5B + Acetaldehyde (R07772, EC 3.7.1.12). Catalysed by cobalt-precorrin 5A hydrolase: cbiG (CLFE_019340).
8) Cobalt-precorrin 5B <=> Cobalt-precorrin 6. Cobalt-precorrin 5B + S-Adenosyl-L-methionine <=> Cobalt-precorrin 6 + S-Adenosyl-L-homocysteine (R07773, EC 2.1.1.195). Catalysed by cobalt-precorrin-5B (C1)-methyltransferase: cbiD (CLFE_019410).
9) Cobalt-precorrin 6 <=> Cobalt-dihydro-precorrin 6. Cobalt-precorrin 6 + NADH + H+ <=> Cobalt-dihydro-precorrin 6 + NAD+ (R05812, EC 1.3.1.106). Catalysed by precorrin-6A/cobalt-precorrin-6A reductase: cbiJ (CLFE_019450).
10) Cobalt-dihydro-precorrin 6 <=> Cobalt-precorrin 7. Cobalt-dihydro-precorrin 6 + S-Adenosyl-L-methionine <=> Cobalt-precorrin 7 + S-Adenosyl-L-homocysteine + CO2 (R07774, EC 2.1.1.196). Catalysed by cobalt-precorrin-6B (C15)-methyltransferase: cbiT (CLFE_019420).
11) Cobalt-precorrin 7 <=> Cobalt-precorrin 8. Cobalt-precorrin 7 + S-Adenosyl-L-methionine <=> Cobalt-precorrin 8 + S-Adenosyl-L-homocysteine (R07775, EC 2.1.1.289). Catalysed by cobalt-precorrin-7 (C5)-methyltransferase: cbiET (CLFE_037840).
12) Cobalt-precorrin 8 <=> Cobyrinate (R05814, EC 5.4.99.60). Catalysed by precorrin-8X/cobalt-precorrin-8 methylmutase: cbiC (CLFE_019400).
13) Cobyrinate <=> Cob(II)yrinate a,c diamide. Cobyrinate + 2 L-Glutamine + 2 ATP + 2 H2O <=> Cob(II)yrinate a,c diamide + 2 L-Glutamate + 2 ADP + 2 Orthophosphate (R05815, EC 6.3.5.11). Catalysed by cobyrinic acid a,c-diamide synthase: cbiA (CLFE_019390).

[Reaction sequence 3]
1) Pyruvate <=> (S)-2-Acetolactate. (S)-2-Acetolactate + CO2 <=> 2 Pyruvate (R00226, EC 2.2.1.6). Catalysed by acetolactate synthase I/II/III large subunit: alsS (CLFE_002330), ilvB_1 (CLFE_002370), ilvB_2 (CLFE_007390); acetolactate synthase I/III small subunit: CLFE_002380, ilvH (CLFE_007330).
2) (S)-2-Acetolactate <=> 3-Hydroxy-3-methyl-2-oxobutanoic acid (R05071, EC 1.1.1.86). Catalysed by ketol-acid reductoisomerase: ilvC (CLFE_000250).
3) 3-Hydroxy-3-methyl-2-oxobutanoic acid => (R)-2,3-Dihydroxy-3-methylbutanoate. (R)-2,3-Dihydroxy-3-methylbutanoate + NADP+ <=> 3-Hydroxy-3-methyl-2-oxobutanoic acid + NADPH + H+ (R04440, EC 1.1.1.86). Catalysed by ketol-acid reductoisomerase: ilvC.
  Alternative to steps 2-3: (S)-2-Acetolactate => (R)-2,3-Dihydroxy-3-methylbutanoate. (R)-2,3-Dihydroxy-3-methylbutanoate + NADP+ <=> (S)-2-Acetolactate + NADPH + H+ (R04439, EC 1.1.1.86). Catalysed by ketol-acid reductoisomerase: ilvC.
4) (R)-2,3-Dihydroxy-3-methylbutanoate <=> 3-Methyl-2-oxobutanoic acid. (R)-2,3-Dihydroxy-3-methylbutanoate <=> 3-Methyl-2-oxobutanoic acid + H2O (R04441, EC 4.2.1.9). Catalysed by dihydroxy-acid dehydratase: ilvD (CLFE_007380).
5) 3-Methyl-2-oxobutanoic acid <=> L-Valine. L-Valine + 2-Oxoglutarate <=> 3-Methyl-2-oxobutanoic acid + L-Glutamate (R01214, EC 2.6.1.42). Catalysed by branched-chain amino acid aminotransferase: dat_1 (CLFE_019990), ilvE (CLFE_038540).
6) New starting compound: 2-Oxobutanoate <=> (S)-2-Aceto-2-hydroxybutanoate. Pyruvate + 2-Oxobutanoate <=> (S)-2-Aceto-2-hydroxybutanoate + CO2 (R08648, EC 2.2.1.6). Catalysed by acetolactate synthase I/II/III large subunit: alsS, ilvB_1, ilvB_2; acetolactate synthase I/III small subunit: CLFE_002380, ilvH.
7) (S)-2-Aceto-2-hydroxybutanoate <=> (R)-3-Hydroxy-3-methyl-2-oxopentanoate (R05069, EC 1.1.1.86). Catalysed by ketol-acid reductoisomerase: ilvC.
8) (R)-3-Hydroxy-3-methyl-2-oxopentanoate => (R)-2,3-Dihydroxy-3-methylpentanoate. (R)-2,3-Dihydroxy-3-methylpentanoate + NADP+ <=> (R)-3-Hydroxy-3-methyl-2-oxopentanoate + NADPH + H+ (R05068, EC 1.1.1.86). Catalysed by ketol-acid reductoisomerase: ilvC.
9) (R)-2,3-Dihydroxy-3-methylpentanoate <=> (S)-3-Methyl-2-oxopentanoic acid. (R)-2,3-Dihydroxy-3-methylpentanoate <=> (S)-3-Methyl-2-oxopentanoic acid + H2O (R05070, EC 4.2.1.9). Catalysed by dihydroxy-acid dehydratase: ilvD.
10) (S)-3-Methyl-2-oxopentanoic acid <=> L-Isoleucine. L-Isoleucine + 2-Oxoglutarate <=> (S)-3-Methyl-2-oxopentanoic acid + L-Glutamate (R02199, EC 2.6.1.42). Catalysed by branched-chain amino acid aminotransferase: dat_1, ilvE.

[Reaction sequence 4]
1) 5-Phospho-alpha-D-ribose 1-diphosphate <=> 1-(5-Phospho-D-ribosyl)-ATP. 1-(5-Phospho-D-ribosyl)-ATP + Diphosphate <=> ATP + 5-Phospho-alpha-D-ribose 1-diphosphate (R01071, EC 2.4.2.17). Catalysed by ATP phosphoribosyltransferase: hisG (CLFE_015600); ATP phosphoribosyltransferase regulatory subunit: hisZ (CLFE_015590).
2) 1-(5-Phospho-D-ribosyl)-ATP <=> Phosphoribosyl-AMP. 1-(5-Phospho-D-ribosyl)-ATP + H2O <=> Phosphoribosyl-AMP + Diphosphate (R04035, EC 3.6.1.31). Catalysed by phosphoribosyl-ATP pyrophosphohydrolase: hisE (CLFE_015670).
3) Phosphoribosyl-AMP <=> 5-(5-Phospho-D-ribosylaminoformimino)-1-(5-phosphoribosyl)-imidazole-4-carboxamide. Phosphoribosyl-AMP + H2O <=> 5-(5-Phospho-D-ribosylaminoformimino)-1-(5-phosphoribosyl)-imidazole-4-carboxamide (R04037, EC 3.5.4.19). Catalysed by phosphoribosyl-AMP cyclohydrolase: hisI (CLFE_015660).
4) 5-(5-Phospho-D-ribosylaminoformimino)-1-(5-phosphoribosyl)-imidazole-4-carboxamide <=> N-(5'-Phospho-D-1'-ribulosylformimino)-5-amino-1-(5''-phospho-D-ribosyl)-4-imidazolecarboxamide (R04640, EC 5.3.1.16). Catalysed by phosphoribosylformimino-5-aminoimidazole carboxamide ribotide isomerase: hisA (CLFE_015640).
5) N-(5'-Phospho-D-1'-ribulosylformimino)-5-amino-1-(5''-phospho-D-ribosyl)-4-imidazolecarboxamide <=> D-erythro-1-(Imidazol-4-yl)glycerol 3-phosphate. N-(5'-Phospho-D-1'-ribulosylformimino)-5-amino-1-(5''-phospho-D-ribosyl)-4-imidazolecarboxamide + L-Glutamine <=> D-erythro-1-(Imidazol-4-yl)glycerol 3-phosphate + 1-(5'-Phosphoribosyl)-5-amino-4-imidazolecarboxamide + L-Glutamate (R04558, EC 4.3.2.10). Catalysed by imidazole glycerol-phosphate synthase subunit HisF: hisF_1 (CLFE_015650); imidazole glycerol-phosphate synthase subunit HisH: hisH (CLFE_015630).
6) D-erythro-1-(Imidazol-4-yl)glycerol 3-phosphate <=> 3-(Imidazol-4-yl)-2-oxopropyl phosphate. D-erythro-1-(Imidazol-4-yl)glycerol 3-phosphate <=> 3-(Imidazol-4-yl)-2-oxopropyl phosphate + H2O (R03457, EC 4.2.1.19). Catalysed by imidazoleglycerol-phosphate dehydratase: hisB (CLFE_015620).
7) 3-(Imidazol-4-yl)-2-oxopropyl phosphate <=> L-Histidinol phosphate. L-Histidinol phosphate + 2-Oxoglutarate <=> 3-(Imidazol-4-yl)-2-oxopropyl phosphate + L-Glutamate (R03243, EC 2.6.1.9). Catalysed by histidinol-phosphate aminotransferase: hisC_1 (CLFE_009120).
8) L-Histidinol phosphate <=> L-Histidinol. L-Histidinol phosphate + H2O <=> L-Histidinol + Orthophosphate (R03013, EC 3.1.3.15). Catalysed by histidinol-phosphatase (PHP family): hisK (CLFE_012840).
9) L-Histidinol <=> L-Histidinal. L-Histidinol + NAD+ <=> L-Histidinal + NADH + H+ (R03012, EC 1.1.1.23). Catalysed by histidinol dehydrogenase: hisD (CLFE_015610).
10) L-Histidinal <=> L-Histidine. L-Histidinal + H2O + NAD+ <=> L-Histidine + NADH + H+ (R01163, EC 1.1.1.23). Catalysed by histidinol dehydrogenase: hisD.

[Reaction sequence 5]
1) alpha-D-Glucose <=> alpha-D-Glucose 6-phosphate. ATP + alpha-D-Glucose <=> ADP + alpha-D-Glucose 6-phosphate (R01786, EC 2.7.1.2). Catalysed by glucokinase: glcK (CLFE_033200).
2) alpha-D-Glucose 6-phosphate <=> D-Fructose 6-phosphate (R13199, EC 5.3.1.9). Catalysed by glucose-6-phosphate isomerase: pgi (CLFE_013990).
3) D-Fructose 6-phosphate <=> D-Fructose 1,6-bisphosphate. ATP + D-Fructose 6-phosphate <=> ADP + D-Fructose 1,6-bisphosphate (R00756, EC 2.7.1.11). Catalysed by 6-phosphofructokinase 1: pfkA (CLFE_039850).
4) D-Fructose 1,6-bisphosphate <=> Glycerone phosphate + D-Glyceraldehyde 3-phosphate (R01068, EC 4.1.2.13). Catalysed by fructose-bisphosphate aldolase, class I: fda (CLFE_046910); fructose-bisphosphate aldolase, class II: fba (CLFE_034770).
5) Glycerone phosphate <=> D-Glyceraldehyde 3-phosphate. D-Glyceraldehyde 3-phosphate <=> Glycerone phosphate (R01015, EC 5.3.1.1). Catalysed by triosephosphate isomerase (TIM): tpiA (CLFE_036570).
6) D-Glyceraldehyde 3-phosphate <=> 3-Phospho-D-glyceroyl phosphate. D-Glyceraldehyde 3-phosphate + Orthophosphate + NAD+ <=> 3-Phospho-D-glyceroyl phosphate + NADH + H+ (R01061, EC 1.2.1.12). Catalysed by glyceraldehyde 3-phosphate dehydrogenase (phosphorylating): gap (CLFE_036590).
7) 3-Phospho-D-glyceroyl phosphate <=> 3-Phospho-D-glycerate. ATP + 3-Phospho-D-glycerate <=> ADP + 3-Phospho-D-glyceroyl phosphate (R01512, EC 2.7.2.3). Catalysed by phosphoglycerate kinase: pgk_tpi (CLFE_036580).
8) 3-Phospho-D-glycerate <=> 2-Phospho-D-glycerate. 2-Phospho-D-glycerate <=> 3-Phospho-D-glycerate (R01518, EC 5.4.2.11, 5.4.2.12). Catalysed by 2,3-bisphosphoglycerate-dependent phosphoglycerate mutase: gpmA (CLFE_012630); 2,3-bisphosphoglycerate-independent phosphoglycerate mutase: gpmI (CLFE_036560).
9) 2-Phospho-D-glycerate <=> Phosphoenolpyruvate. 2-Phospho-D-glycerate <=> Phosphoenolpyruvate + H2O (R00658, EC 4.2.1.11). Catalysed by enolase 1/2/3: eno (CLFE_036550).
10) Phosphoenolpyruvate <=> Pyruvate. ATP + Pyruvate <=> ADP + Phosphoenolpyruvate (R00200, EC 2.7.1.40). Catalysed by pyruvate kinase: pyk_1 (CLFE_016600), pyk_2 (CLFE_039840).

[Reaction sequence 6]
1) L-Aspartate <=> 4-Phospho-L-aspartate. ATP + L-Aspartate <=> ADP + 4-Phospho-L-aspartate (R00480, EC 2.7.2.4). Catalysed by aspartate kinase: lysC (CLFE_022940), yclM (CLFE_042920).
2) 4-Phospho-L-aspartate <=> L-Aspartate 4-semialdehyde. L-Aspartate 4-semialdehyde + Orthophosphate + NADP+ <=> 4-Phospho-L-aspartate + NADPH + H+ (R02291, EC 1.2.1.11). Catalysed by aspartate-semialdehyde dehydrogenase: asd (CLFE_000760), asd2 (CLFE_038150).
3) L-Aspartate 4-semialdehyde <=> (2S,4S)-4-Hydroxy-2,3,4,5-tetrahydrodipicolinate. L-Aspartate 4-semialdehyde + Pyruvate <=> (2S,4S)-4-Hydroxy-2,3,4,5-tetrahydrodipicolinate + H2O (R10147, EC 4.3.3.7). Catalysed by 4-hydroxy-tetrahydrodipicolinate synthase: dapA_1 (CLFE_002970), dapA_2 (CLFE_030060).
4) (2S,4S)-4-Hydroxy-2,3,4,5-tetrahydrodipicolinate <=> 2,3,4,5-Tetrahydrodipicolinate. 2,3,4,5-Tetrahydrodipicolinate + NAD+ + H2O <=> (2S,4S)-4-Hydroxy-2,3,4,5-tetrahydrodipicolinate + NADH + H+ (R04198, EC 1.17.1.8). Catalysed by 4-hydroxy-tetrahydrodipicolinate reductase: dapB (CLFE_030070). Alternatively: 2,3,4,5-Tetrahydrodipicolinate + NADP+ + H2O <=> (2S,4S)-4-Hydroxy-2,3,4,5-tetrahydrodipicolinate + NADPH + H+ (R04199, EC 1.17.1.8). Catalysed by 4-hydroxy-tetrahydrodipicolinate reductase: dapB.
5) 2,3,4,5-Tetrahydrodipicolinate <=> N-Succinyl-2-L-amino-6-oxoheptanedioate. Succinyl-CoA + 2,3,4,5-Tetrahydrodipicolinate + H2O <=> CoA + N-Succinyl-2-L-amino-6-oxoheptanedioate (R04365, EC 2.3.1.117). Catalysed by 2,3,4,5-tetrahydropyridine-2,6-dicarboxylate N-succinyltransferase: dapH_6 (CLFE_030090).
6) N-Succinyl-2-L-amino-6-oxoheptanedioate <=> N-Succinyl-LL-2,6-diaminoheptanedioate. N-Succinyl-LL-2,6-diaminoheptanedioate + 2-Oxoglutarate <=> N-Succinyl-2-L-amino-6-oxoheptanedioate + L-Glutamate (R04475, EC 2.6.1.17). Catalysed by acetylornithine/N-succinyldiaminopimelate aminotransferase: argD (CLFE_030160).
7) N-Succinyl-LL-2,6-diaminoheptanedioate <=> LL-2,6-Diaminoheptanedioate. N-Succinyl-LL-2,6-diaminoheptanedioate + H2O <=> Succinate + LL-2,6-Diaminoheptanedioate (R02734, EC 3.5.1.18). Catalysed by succinyl-diaminopimelate desuccinylase: CLFE_012870.
8) LL-2,6-Diaminoheptanedioate <=> meso-2,6-Diaminoheptanedioate (R02735, EC 5.1.1.7). Catalysed by diaminopimelate epimerase: dapF (CLFE_033510).
9) meso-2,6-Diaminoheptanedioate <=> L-Lysine. meso-2,6-Diaminoheptanedioate <=> L-Lysine + CO2 (R00451, EC 4.1.1.20). Catalysed by diaminopimelate decarboxylase: lysA (CLFE_037600).

[Reaction sequence 7 (genes listed for only part of it)]
1) L-Aspartate <=> 4-Phospho-L-aspartate. Reaction R00480 (lysC, yclM), as in step 1 of reaction sequence 6.
2) 4-Phospho-L-aspartate <=> L-Aspartate 4-semialdehyde. Reaction R02291 (asd, asd2), as in step 2 of reaction sequence 6.
3) L-Aspartate 4-semialdehyde <=> L-Homoserine. L-Homoserine + NAD+ <=> L-Aspartate 4-semialdehyde + NADH + H+ (R01773, EC 1.1.1.3). Catalysed by homoserine dehydrogenase: hom (CLFE_016230). Alternatively: L-Homoserine + NADP+ <=> L-Aspartate 4-semialdehyde + NADPH + H+ (R01775, EC 1.1.1.3). Catalysed by homoserine dehydrogenase: hom.
4) L-Homoserine <=> O-Succinyl-L-homoserine. Succinyl-CoA + L-Homoserine <=> CoA + O-Succinyl-L-homoserine (R01777, EC 2.3.1.46). Catalysed by homoserine O-succinyltransferase/O-acetyltransferase: metAA (CLFE_023090).
5) O-Succinyl-L-homoserine <=> L-Cystathionine. O-Succinyl-L-homoserine + L-Cysteine <=> L-Cystathionine + Succinate (R03260, EC 2.5.1.48). Catalysed by cystathionine gamma-synthase: mccB_2 (CLFE_041620).
6) From the product of step 3: L-Homoserine <=> O-Phospho-L-homoserine. ATP + L-Homoserine <=> ADP + O-Phospho-L-homoserine (R01771, EC 2.7.1.39). Catalysed by homoserine kinase: thrB (CLFE_017550).
7) O-Phospho-L-homoserine <=> L-Cystathionine. Reaction R13363. No gene is listed for this step.
8) L-Cystathionine <=> L-Homocysteine. L-Cystathionine + H2O <=> L-Homocysteine + Ammonia + Pyruvate (R01286, EC 4.4.1.13). Catalysed by cysteine-S-conjugate beta-lyase: mccB_1 (CLFE_015560), metC (CLFE_041610); cysteine-S-conjugate beta-lyase: patB_1 (CLFE_035490), patB_2 (CLFE_039080).
9) L-Homocysteine <=> L-Methionine. 5-Methyltetrahydrofolate + L-Homocysteine <=> Tetrahydrofolate + L-Methionine (R00946, EC 2.1.1.13). Catalysed by 5-methyltetrahydrofolate--homocysteine methyltransferase: metH (CLFE_037890); methionine synthase / methylenetetrahydrofolate reductase (NADH): yitJ (CLFE_042750).

[Reaction sequence 8]
1) D-Fructose 6-phosphate <=> D-Glucosamine 6-phosphate. L-Glutamine + D-Fructose 6-phosphate <=> L-Glutamate + D-Glucosamine 6-phosphate (R00768, EC 2.6.1.16). Catalysed by glutamine---fructose-6-phosphate transaminase (isomerizing): glmS (CLFE_044890).
2) D-Glucosamine 6-phosphate <=> alpha-D-Glucosamine 1-phosphate. alpha-D-Glucosamine 1-phosphate <=> D-Glucosamine 6-phosphate (R02060, EC 5.4.2.10). Catalysed by phosphoglucosamine mutase: glmM (CLFE_040200).
3) alpha-D-Glucosamine 1-phosphate <=> N-Acetyl-alpha-D-glucosamine 1-phosphate. Acetyl-CoA + alpha-D-Glucosamine 1-phosphate <=> CoA + N-Acetyl-alpha-D-glucosamine 1-phosphate (R05332, EC 2.3.1.157). Catalysed by bifunctional UDP-N-acetylglucosamine pyrophosphorylase / glucosamine-1-phosphate N-acetyltransferase: glmU (CLFE_006750).
4) N-Acetyl-alpha-D-glucosamine 1-phosphate <=> UDP-N-acetyl-alpha-D-glucosamine. UTP + N-Acetyl-alpha-D-glucosamine 1-phosphate <=> Diphosphate + UDP-N-acetyl-alpha-D-glucosamine (R00416, EC 2.7.7.23). Catalysed by bifunctional UDP-N-acetylglucosamine pyrophosphorylase / glucosamine-1-phosphate N-acetyltransferase: glmU.
5) UDP-N-acetyl-alpha-D-glucosamine <=> UDP-N-acetyl-3-(1-carboxyvinyl)-D-glucosamine. Phosphoenolpyruvate + UDP-N-acetyl-alpha-D-glucosamine <=> UDP-N-acetyl-3-(1-carboxyvinyl)-D-glucosamine + Orthophosphate (R00660, EC 2.5.1.7). Catalysed by UDP-N-acetylglucosamine 1-carboxyvinyltransferase: murAB (CLFE_003680), murAA (CLFE_010490).
6) UDP-N-acetyl-3-(1-carboxyvinyl)-D-glucosamine <=> UDP-N-acetylmuramate. UDP-N-acetylmuramate + NAD+ <=> UDP-N-acetyl-3-(1-carboxyvinyl)-D-glucosamine + NADH + H+ (R03191, EC 1.3.1.98). Catalysed by UDP-N-acetylmuramate dehydrogenase: murB (CLFE_039920). Alternatively: UDP-N-acetylmuramate + NADP+ <=> UDP-N-acetyl-3-(1-carboxyvinyl)-D-glucosamine + NADPH + H+ (R03192, EC 1.3.1.98). Catalysed by UDP-N-acetylmuramate dehydrogenase: murB.

[Reaction sequence 9]
1) Chorismate <=> Anthranilate. Chorismate + Ammonia <=> Anthranilate + Pyruvate + H2O (R00985, EC 4.1.3.27). Catalysed by anthranilate synthase component I: trpE (CLFE_007580); anthranilate synthase component II: pabA (CLFE_007590). Alternatively: Chorismate + L-Glutamine <=> Anthranilate + Pyruvate + L-Glutamate (R00986, EC 4.1.3.27). Catalysed by anthranilate synthase component I: trpE; anthranilate synthase component II: pabA.
2) Anthranilate <=> N-(5-Phospho-D-ribosyl)anthranilate. N-(5-Phospho-D-ribosyl)anthranilate + Diphosphate <=> Anthranilate + 5-Phospho-alpha-D-ribose 1-diphosphate (R01073, EC 2.4.2.18). Catalysed by anthranilate phosphoribosyltransferase: trpD (CLFE_007600).
3) N-(5-Phospho-D-ribosyl)anthranilate <=> 1-(2-Carboxyphenylamino)-1-deoxy-D-ribulose 5-phosphate (R03509, EC 5.3.1.24). Catalysed by phosphoribosylanthranilate isomerase: trpF (CLFE_007620).
4) 1-(2-Carboxyphenylamino)-1-deoxy-D-ribulose 5-phosphate <=> Indoleglycerol phosphate. 1-(2-Carboxyphenylamino)-1-deoxy-D-ribulose 5-phosphate <=> Indoleglycerol phosphate + CO2 + H2O (R03508, EC 4.1.1.48). Catalysed by indole-3-glycerol phosphate synthase: trpC (CLFE_007610).
5) Indoleglycerol phosphate <=> L-Tryptophan. L-Serine + Indoleglycerol phosphate <=> L-Tryptophan + D-Glyceraldehyde 3-phosphate + H2O (R02722, EC 4.2.1.20). Catalysed by tryptophan synthase alpha chain: trpA (CLFE_007640); tryptophan synthase beta chain: trpB (CLFE_007630).

[Reaction sequence 10]
1) L-Glutamine <=> Carbamoyl phosphate. 2 ATP + L-Glutamine + HCO3- + H2O <=> 2 ADP + Orthophosphate + L-Glutamate + Carbamoyl phosphate (R00575, EC 6.3.5.5). Catalysed by carbamoyl-phosphate synthase large subunit: carB_1 (CLFE_020360), carB_2 (CLFE_033710); carbamoyl-phosphate synthase small subunit: carA (CLFE_033720).
2) Carbamoyl phosphate <=> N-Carbamoyl-L-aspartate. Carbamoyl phosphate + L-Aspartate <=> Orthophosphate + N-Carbamoyl-L-aspartate (R01397, EC 2.1.3.2). Catalysed by aspartate carbamoyltransferase catalytic subunit: pyrB (CLFE_033840); aspartate carbamoyltransferase regulatory subunit: pyrI (CLFE_033830).
3) N-Carbamoyl-L-aspartate <=> (S)-Dihydroorotate. (S)-Dihydroorotate + H2O <=> N-Carbamoyl-L-aspartate (R01993, EC 3.5.2.3). Catalysed by dihydroorotase: pyrC (CLFE_039830).
4) (S)-Dihydroorotate <=> Orotate. (S)-Dihydroorotate + NAD+ <=> Orotate + H+ + NADH (R01869, EC 1.3.1.14). Catalysed by dihydroorotate dehydrogenase electron transfer subunit: pyrK_2 (CLFE_033810); dihydroorotate dehydrogenase (NAD+) catalytic subunit: pyrDB (CLFE_033800).
5) Orotate + 5-Phospho-alpha-D-ribose 1-diphosphate <=> Orotidine 5'-phosphate. Orotidine 5'-phosphate + Diphosphate <=> Orotate + 5-Phospho-alpha-D-ribose 1-diphosphate (R01870, EC 2.4.2.10). Catalysed by orotate phosphoribosyltransferase: pyrE (CLFE_000680).
6) Orotidine 5'-phosphate <=> UMP. Orotidine 5'-phosphate <=> UMP + CO2 (R00965, EC 4.1.1.23). Catalysed by orotidine-5'-phosphate decarboxylase: pyrF (CLFE_033820).

[Reaction sequence 11]
1) L-Glutamate <=> N-Acetyl-L-glutamate. Acetyl-CoA + L-Glutamate <=> CoA + N-Acetyl-L-glutamate (R00259, EC 2.3.1.1). Catalysed by glutamate N-acetyltransferase / amino-acid N-acetyltransferase: oat2 (CLFE_009330), argJ (CLFE_030190).
2) N-Acetyl-L-glutamate <=> N-Acetyl-L-glutamate 5-phosphate. ATP + N-Acetyl-L-glutamate <=> ADP + N-Acetyl-L-glutamate 5-phosphate (R02649, EC 2.7.2.8). Catalysed by acetylglutamate kinase: argB (CLFE_030170).
3) N-Acetyl-L-glutamate 5-phosphate <=> N-Acetyl-L-glutamate 5-semialdehyde. N-Acetyl-L-glutamate 5-semialdehyde + Orthophosphate + NADP+ <=> N-Acetyl-L-glutamate 5-phosphate + NADPH + H+ (R03443, EC 1.2.1.38). Catalysed by N-acetyl-gamma-glutamyl-phosphate reductase: argC (CLFE_030180).
4) N-Acetyl-L-glutamate 5-semialdehyde <=> N-Acetylornithine. N-Acetylornithine + 2-Oxoglutarate <=> N-Acetyl-L-glutamate 5-semialdehyde + L-Glutamate (R02283, EC 2.6.1.11). Catalysed by acetylornithine/N-succinyldiaminopimelate aminotransferase: argD.
5) N-Acetylornithine <=> L-Ornithine. N-Acetylornithine + L-Glutamate <=> L-Ornithine + N-Acetyl-L-glutamate (R02282, EC 2.3.1.35). Catalysed by glutamate N-acetyltransferase / amino-acid N-acetyltransferase: oat2, argJ.

[Reaction sequence 12]
1) D-Glucuronate <=> D-Fructuronate (R01482, EC 5.3.1.12). Catalysed by glucuronate isomerase: uxaC (CLFE_036780).
2) D-Fructuronate <=> D-Mannonate. D-Mannonate + NAD+ <=> D-Fructuronate + NADH + H+ (R02454, EC 1.1.1.57). Catalysed by fructuronate reductase: mtlK (CLFE_036220).
3) D-Mannonate <=> 2-Dehydro-3-deoxy-D-gluconate. D-Mannonate <=> 2-Dehydro-3-deoxy-D-gluconate + H2O (R05606, EC 4.2.1.8). Catalysed by mannonate dehydratase: uxuA (CLFE_036230).
4) 2-Dehydro-3-deoxy-D-gluconate <=> 2-Dehydro-3-deoxy-6-phospho-D-gluconate. ATP + 2-Dehydro-3-deoxy-D-gluconate <=> ADP + 2-Dehydro-3-deoxy-6-phospho-D-gluconate (R01541, EC 2.7.1.45). Catalysed by 2-dehydro-3-deoxygluconokinase: kdgK_1 (CLFE_013930), kdgK_2 (CLFE_041550).
5) 2-Dehydro-3-deoxy-6-phospho-D-gluconate <=> Pyruvate + D-Glyceraldehyde 3-phosphate. 2-Dehydro-3-deoxy-6-phospho-D-gluconate <=> D-Glyceraldehyde 3-phosphate + Pyruvate (R05605, EC 4.1.2.14). Catalysed by 2-dehydro-3-deoxyphosphogluconate aldolase / (4S)-4-hydroxy-2-oxoglutarate aldolase: kdgA (CLFE_005610).

[Reaction sequence 13]
1) Oxaloacetate + Acetyl-CoA <=> Citrate. Citrate + CoA <=> Acetyl-CoA + H2O + Oxaloacetate (R00351, EC 2.3.3.3). Catalysed by citrate (Re)-synthase: CLFE_015960.
2) Citrate <=> Isocitrate. Citrate <=> cis-Aconitate + H2O (R01325, EC 4.2.1.3). Catalysed by aconitate hydratase A / 2-methylisocitrate dehydratase: leuC (CLFE_015970). Then: Isocitrate <=> cis-Aconitate + H2O (R01900, EC 4.2.1.3). Catalysed by aconitate hydratase A / 2-methylisocitrate dehydratase: leuC. Alternatively: Citrate <=> Isocitrate (R01324, EC 4.2.1.3). Catalysed by aconitate hydratase A / 2-methylisocitrate dehydratase: leuC.
3) Isocitrate <=> 2-Oxoglutarate. Isocitrate + NAD+ <=> 2-Oxoglutarate + CO2 + NADH + H+ (R00709, EC 1.1.1.41). Catalysed by isocitrate dehydrogenase (NAD+): icd (CLFE_015980).

This pathway is Metabolic pathways - Clostridium felsineum DSM 794.
KEGG pathway cfb01100
Class: Pathway map
